Glutamate metabolism in an organism or community that the file does not name
Subsystem of ModelinRefCondition_asp_L_c (bgoli/cbmpy-dev), a genome-scale metabolic model of an organism or community that the file does not name. It holds 6 reactions.
The model file names no subsystems; reactions are grouped by the subsystem or pathway that their identifiers have in BiGG, VMH, KEGG or MetaCyc, so a group may be only a fragment of its pathway.

reaction | equation | compartment | EC | gene rule | PMID
GLUDC: Glutamate Decarboxylase | H+ + L-Glutamate -> CO2 + 4-Aminobutanoate | cytosol | 4.1.1.15 | - | -
GLUDy: glutamate dehydrogenase (NADP) | H2O + NADP+ + L-Glutamate <-> H+ + NADPH + 2-Oxoglutarate + Ammonium | cytosol | 1.4.1.13, 1.4.1.3, 1.4.1.4 | - | -
GLUSx: glutamate synthase (NADH2) | H+ + NADH + 2-Oxoglutarate + L-Glutamine -> NAD+ + 2 L-Glutamate | cytosol | 1.4.1.14 | - | -
GLNS: glutamine synthetase | ATP + L-Glutamate + Ammonium -> ADP + H+ + Phosphate + L-Glutamine | cytosol | 6.3.1.2 | - | -
GLUN: glutaminase | H2O + L-Glutamine -> L-Glutamate + Ammonium | cytosol | 1.4.1.13, 1.4.7.1, 3.5.1.2 | - | -
GLNTRAT: glutamyl-tRNA(Gln) amidotransferase | ATP + H2O + L-Glutamine + L-Glutamyl-tRNA(Gln) -> ADP + H+ + Phosphate + L-Glutamate + L-Glutaminyl-tRNA(Gln) | cytosol | 6.3.5.7 | - | -